One subsystem of 279808.8 (emmamglass/PATHGENN), a genome-scale metabolic model of Staphylococcus haemolyticus JCSC1435: 5 reactions and 1 gene.
The model file names no subsystems; reactions are grouped by the subsystem or pathway that their identifiers have in BiGG, VMH, KEGG or MetaCyc, so a group may be only a fragment of its pathway.
Identifiers like hhh:CLM76_07035 are KEGG genes, often of other species, which seem to stand in for this genome's matching genes.

1. 4-fluorobenzoate,NADH:oxygen oxidoreductase (1,2-hydroxylating), EC 1.14.12.10
   4-Fluorobenzoate + NADH + O2 + H+ <-> 4-Fluorocyclohexadiene-cis,cis-1,2-diol-1-carboxylate + NAD  (cytosol)
   Genes: hhh:CLM76_07035

2. 2-fluorobenzoate,NADH:oxygen oxidoreductase (1,2-hydroxylating), EC 1.14.12.10
   2-Fluorobenzoate + NADH + O2 + H+ <-> 2-Fluorocyclohexadiene-cis,cis-1,2-diol-1-carboxylate + NAD  (cytosol)
   Genes: hhh:CLM76_07035

3. 3-fluorobenzoate,NADH:oxygen oxidoreductase (1,2-hydroxylating), EC 1.14.12.10
   3-Fluorobenzoate + NADH + O2 + H+ <-> 3-Fluorocyclohexadiene-cis,cis-1,2-diol-1-carboxylate + NAD  (cytosol)
   Genes: hhh:CLM76_07035

4. 2-fluorobenzoate,NADH:oxygen oxidoreductase (1,2-hydroxylating), EC 1.14.12.10
   NADH + O2 + H+ + 2-Fluorobenzoate <-> 6-Fluorocyclohexadiene-cis,cis-1,2-diol-1-carboxylate + NAD  (cytosol)
   Genes: hhh:CLM76_07035

5. 3-fluorobenzoate,NADH:oxygen oxidoreductase (1,2-hydroxylating), EC 1.14.12.10
   NADH + O2 + H+ + 3-Fluorobenzoate <-> 5-Fluorocyclohexadiene-cis,cis-1,2-diol-1-carboxylate + NAD  (cytosol)
   Genes: hhh:CLM76_07035

Subsystem: Fluorobenzoate degradation